One subsystem of AGORA2 Klebsiella pneumoniae hvKP1, a genome-scale metabolic model of Klebsiella pneumoniae hvKP1, version 2.01: 39 reactions and 91 genes.
Reactions are grouped by the subsystem they have in other AGORA2 strains.

1. S-(2-Hydroxyacyl)glutathione hydrolase
   H2O + S-(2-Hydroxyacyl)glutathione <-> 2-Hydroxy carboxylate + Reduced glutathione  (cytoplasm)
   Genes: WP_002916589.1

2. Lactoylglutathione Lyase, EC 4.4.1.5
   Reduced glutathione + methylglyoxal -> (R)-S-lactoylglutathionate(1-)  (cytoplasm)
   Genes: WP_002907764.1 or WP_004214848.1 or G057_RS11545

3. Hydroxyacylglutathione Hydrolase, EC 3.1.2.6
   H2O + (R)-S-lactoylglutathionate(1-) -> Reduced glutathione + H+ + D-lactate  (cytoplasm)
   Genes: G057_RS22450 or WP_004145833.1 or WP_002916589.1

4. D-Lactate dehydrogenase irreversible, EC 1.1.2.4, 1.1.2.5
   2 Ferricytochrome c + D-lactate -> 2 Ferrocytochrome C + 2 H+ + Pyruvate  (cytoplasm)
   Genes: G057_RS02420 or WP_002912827.1 or G057_RS23995

5. 2-aceto-2-hydroxybutanoate synthase, EC 2.2.1.6
   2-Oxobutanoate + H+ + Pyruvate -> (S)-2-Aceto-2-hydroxybutanoate + CO2  (cytoplasm)
   Genes: WP_004173858.1 or WP_004175750.1

6. acetylenedicarboxylate carboxy-lyase (pyruvate-forming)
   Acetylenedicarboxylate + H2O + H+ <-> CO2 + Pyruvate  (cytoplasm)
   Genes: WP_004211876.1

7. 4-hydroxy-2-oxohexanoate pyruvate-lyase (propanal-forming)
   Propanal + Pyruvate <-> 4-Hydroxy-2-oxohexanoate  (cytoplasm)
   Genes: G057_RS00805 or WP_004215156.1

8. D-Lactate Dehydrogenase, EC 1.1.1.28
   D-lactate + NAD+ <-> H+ + NADH + Pyruvate  (cytoplasm)
   Genes: G057_RS02420 or WP_002912827.1 or G057_RS23995 or G057_RS23995 or G057_RS02420 or WP_002912827.1

9. pyruvate formate lyase, EC 2.3.1.54
   CoA + Pyruvate -> Acetyl-CoA + Formate  (cytoplasm)
   Genes: G057_RS04835 or G057_RS14230 or G057_RS19395 or G057_RS18510 or G057_RS14235 or G057_RS18515

10. acetaldehyde dehydrogenase (acetylating), EC 1.2.1.10
   Acetaldehyde + CoA + NAD+ <-> Acetyl-CoA + H+ + NADH  (cytoplasm)
   Genes: G057_RS14710 or G057_RS08955 or WP_004215154.1

11. Acetyl-CoA:carbon-dioxide ligase (ADP-forming), EC 6.4.1.2
   Acetyl-CoA + Carboxybiotin-carboxyl-carrier protein -> Holocarboxylase (biotin covalent bound to Lys residue of apoC) + Malonyl-CoA  (cytoplasm)
   Genes: G057_RS11955 and G057_RS05125

12. Pyruvate-flavodoxin oxidoreductase (EC 1.2.7.-), EC 1.2.7.1
   Acetyl-CoA + CO2 + Reduced ferredoxin <-> CoA + Oxidized ferredoxin + H+ + Pyruvate  (cytoplasm)
   Genes: G057_RS02435

13. pyruvate oxidase, EC 1.2.2.2
   H2O + Pyruvate + Ubiquinone-8 -> Acetate + CO2 + Ubiquinol-8  (cytoplasm)
   Genes: G057_RS24975

14. acetate kinase, EC 2.7.2.1
   Acetate + ATP <-> Acetyl phosphate + ADP  (cytoplasm)
   Genes: G057_RS19400 or WP_002913195.1 or G057_RS02645 or G057_RS19400 or WP_004185484.1

15. acylphosphatase (2), EC 3.6.1.7
   Acetyl phosphate + H2O -> Acetate + H+ + phosphate  (cytoplasm)
   Genes: G057_RS19655

16. phosphotransacetylase, EC 2.3.1.8
   Acetyl-CoA + phosphate <-> Acetyl phosphate + CoA  (cytoplasm)
   Genes: G057_RS02650 or WP_002913196.1 or WP_004213203.1

17. pyruvate decarboxylase, EC 4.1.1.1
   H+ + Pyruvate -> Acetaldehyde + CO2  (cytoplasm)
   Genes: G057_RS05300 or G057_RS05300

18. pyruvate oxidase, EC 1.2.3.3
   H+ + O2 + phosphate + Pyruvate -> Acetyl phosphate + CO2 + Hydrogen peroxide  (cytoplasm)
   Genes: WP_004209684.1

19. Formate-hydrogen lyase, EC 1.2.1.2, 1.12.1.2
   Formate + H+ -> CO2 + Hydrogen  (cytoplasm)

20. D-lactate dehydrogenase, EC 1.1.2.4
   D-lactate + Ubiquinone-8 -> Pyruvate + Ubiquinol-8  (cytoplasm)
   Genes: G057_RS23995 or G057_RS02420 or WP_002912827.1

21. L-Citramalyl-CoA hydro-lyase
   (3S)-citramalyl-CoA(5-) <-> H2O + itaconyl-CoA(5-)  (cytoplasm)
   Genes: G057_RS20660

22. aldehyde dehydrogenase (aminoacetaldehyde, nad[c]), EC 1.2.1.3
   Aminoacetaldehyde + H2O + NAD+ <-> Glycine + 2 H+ + NADH  (cytoplasm)
   Genes: WP_004174747.1 or G057_RS11005 or WP_004151568.1 or WP_004211615.1 or WP_004211376.1 or WP_004152003.1 or WP_004176383.1 or WP_004214397.1 or WP_002901243.1 or G057_RS16935 or G057_RS18245

23. acetoin dehydrogenase, EC 1.1.1.5
   (R)-Acetoin + NAD+ -> Diacetyl + H+ + NADH  (cytoplasm)
   Genes: G057_RS17635

24. (R)-Acetoin racemase
   (R)-Acetoin <-> (S)-Acetoin  (cytoplasm)
   Genes: G057_RS07385 or G057_RS10535 or G057_RS10320 or WP_002920259.1

25. 2-Oxogluterate synthase, EC 1.2.4.2, 1.8.1.4, 2.3.1.61
   CO2 + NADH + Succinyl-CoA -> 2-Oxoglutarate + CoA + NAD+  (cytoplasm)
   Genes: G057_RS03160 or G057_RS03155

26. alcohol dehydrogenase (glycerol), EC 1.1.1.1
   D-Glyceraldehyde + H+ + NADH <-> Glycerol + NAD+  (cytoplasm)
   Genes: G057_RS14710 or WP_004212554.1 or WP_004188256.1 or G057_RS01880 or G057_RS18815 or G057_RS23000 or WP_004190773.1 or WP_032444235.1 or WP_009307654.1 or G057_RS13215 or G057_RS23340 or G057_RS05490 or WP_004214800.1 or G057_RS12730 or WP_004213141.1

27. Alcohol Dehydrogenase (L-Lactaldehyde), EC 1.1.1.21, 1.1.1.6
   (S)-lactaldehyde + NAD+ -> H+ + methylglyoxal + NADH  (cytoplasm)
   Genes: WP_004213141.1

28. alcohol dehydrogenase Propanal
   H+ + NADH + Propanal <-> NAD+ + 1-Propanol  (cytoplasm)
   Genes: WP_004150927.1 or G057_RS22110

29. Dihydroxyacetone phosphotransferase, EC 2.7.1.121
   glycerone + Phosphoenolpyruvate -> Dihydroxyacetone phosphate + Pyruvate  (cytoplasm)
   Genes: G057_RS22075 or G057_RS22075 or G057_RS22075 or G057_RS22080 or G057_RS22075 or G057_RS22085

30. Methylglyoxal Synthase, EC 4.2.3.3
   Dihydroxyacetone phosphate -> methylglyoxal + phosphate  (cytoplasm)
   Genes: WP_002898432.1 or G057_RS08705

31. 2-Hydroxyethylenedicarboxylate hydro-lyase
   enol-Oxaloacetate <-> Acetylenedicarboxylate + H2O  (cytoplasm)
   Genes: WP_004211876.1

32. Lactaldehyde Dehydrogenase, EC 1.2.1.22
   H2O + (S)-lactaldehyde + NAD+ -> 2 H+ + L-lactate + NADH  (cytoplasm)
   Genes: G057_RS22275 or G057_RS22735

33. S lactate acetaldehyde lyase formate forming
   L-lactate -> Acetaldehyde + Formate  (cytoplasm)
   Genes: G057_RS03410 or G057_RS10330

34. L-Lactate dehydrogenase, irreversible
   2 Ferricytochrome c + L-lactate -> 2 Ferrocytochrome C + 2 H+ + Pyruvate  (cytoplasm)
   Genes: G057_RS13085 or WP_002904491.1 or G057_RS01860 or G057_RS05960

35. L-Lactate dehydrogenase (ubiquinone), EC 1.1.2.3
   L-lactate + Ubiquinone-8 -> Pyruvate + Ubiquinol-8  (cytoplasm)
   Genes: WP_002904491.1 or G057_RS13085 or G057_RS01860 or G057_RS05960

36. L-Lactate dehydrogenase (menaquinone), EC 1.1.2.3
   L-lactate + Menaquinone 8 -> Menaquinol 8 + Pyruvate  (cytoplasm)
   Genes: WP_002904491.1 or G057_RS13085 or G057_RS05960 or G057_RS01860

37. Lactaldehyde reductase (glycolaldehyde)
   glycolaldehyde + H+ + NADH <-> 1,2-Ethanediol + NAD+  (cytoplasm)
   Genes: G057_RS21475 or WP_004210461.1 or WP_004210611.1

38. Malic Enzyme (NADP), EC 1.1.1.40
   L-malate + NADP+ -> CO2 + NADPH + Pyruvate  (cytoplasm)
   Genes: G057_RS08995

39. phosphoenolpyruvate carboxylase, EC 4.1.1.31
   CO2 + H2O + Phosphoenolpyruvate -> H+ + Oxaloacetate + phosphate  (cytoplasm)
   Genes: WP_004181636.1 or G057_RS14615

Genes: WP_002916589.1, G057_RS20660, WP_004174747.1, G057_RS11005, WP_004151568.1, WP_004211615.1, WP_004211376.1, WP_004152003.1, WP_004176383.1, WP_004214397.1, WP_002901243.1, G057_RS16935, G057_RS18245, G057_RS14710, G057_RS08955, WP_004215154.1, G057_RS11955, G057_RS05125, WP_004173858.1, WP_004175750.1, G057_RS19400, WP_002913195.1, G057_RS02645, WP_004185484.1, G057_RS17635, WP_004211876.1, G057_RS07385, G057_RS10535, G057_RS10320, WP_002920259.1, G057_RS19655, G057_RS03160, G057_RS03155, WP_004212554.1, WP_004188256.1, G057_RS01880, G057_RS18815, G057_RS23000, WP_004190773.1, WP_032444235.1, WP_009307654.1, G057_RS13215, G057_RS23340, G057_RS05490, WP_004214800.1, G057_RS12730, WP_004213141.1, WP_004150927.1, G057_RS22110, G057_RS22075, G057_RS22080, G057_RS22085, G057_RS02420, WP_002912827.1, G057_RS23995, G057_RS22450, WP_004145833.1, G057_RS00805, WP_004215156.1, G057_RS03410, G057_RS10330, G057_RS22275, G057_RS22735, G057_RS21475, WP_004210461.1, WP_004210611.1, WP_002907764.1, WP_004214848.1, G057_RS11545, G057_RS13085, WP_002904491.1, G057_RS01860, G057_RS05960, G057_RS08995, WP_002898432.1, G057_RS08705, G057_RS04835, G057_RS14230, G057_RS19395, G057_RS18510, G057_RS14235, G057_RS18515, G057_RS02435, G057_RS24975, WP_004181636.1, G057_RS14615, G057_RS02650, WP_002913196.1, WP_004213203.1, G057_RS05300, WP_004209684.1

Subsystem: Pyruvate metabolism